Heme synthesis in Staphylococcus aureus M0221
Subsystem of AGORA2 Staphylococcus aureus M0221, a genome-scale metabolic model of Staphylococcus aureus M0221, version 2.01. It holds 10 reactions and 10 genes.

reaction | equation | compartment | EC | gene rule | PMID
glutamate-1-semialdehyde aminotransferase | L-Glutamate 1-semialdehyde <-> 5-Amino-4-oxopentanoate | cytosol | 5.4.3.8 | SY3_RS04325 or SY3_RS16680 | -
Porphobilinogen Synthase | 2 5-Amino-4-oxopentanoate -> 2 H2O + H+ + Porphobilinogen | cytosol | 4.2.1.24 | SY3_RS16685 | -
Hydroxymethylbilane Synthase | H2O + 4 Porphobilinogen -> Hydroxymethylbilane + 4 Ammonium | cytosol | 2.5.1.61, 4.3.1.8 | SY3_RS16695 | -
Uroporphyrinogen-Iii Synthase | Hydroxymethylbilane -> H2O + Uroporphyrinogen III | cytosol | 4.2.1.75 | SY3_RS16690 | -
Uroporphyrinogen Decarboxylase (Uroporphyrinogen Iii) | 4 H+ + Uroporphyrinogen III -> 4 CO2 + Coproporphyrinogen III | cytosol | 4.1.1.37 | SY3_RS17555 | -
Coproporphyrinogen Oxidase (O2 Required) | Coproporphyrinogen III + 2 H+ + O2 -> 2 CO2 + 2 H2O + Protoporphyrinogen IX | cytosol | 1.3.3.3 | SY3_RS16320 | -
protoporphyrin hydrolase | 3 O2 + 2 Protoporphyrinogen IX -> 6 H2O + 2 Protoporphyrin | cytosol | 1.3.3.4 | SY3_RS17545 | -
Ferrochelatase, Cytosol | Fe2+ + Protoporphyrin -> 2 H+ + Protoheme | cytosol | - | SY3_RS17550 | -
Heme O synthase | Farnesyl diphosphate + H2O + Protoheme -> Heme O + Diphosphate | cytosol | 2.5.1.- | SY3_RS13390 | -
uroporphyrinogen decarboxylase (uroporphyrinogen I) | UroporphyrinogenI + 4 H+ -> 4 CO2 + Coproporphyrinogen I | cytosol | 4.1.1.37 | SY3_RS17555 | -